Nucleotide Salvage Pathway in an organism or community that the file does not name
Subsystem of A1R12 (sirno/misosoup), a genome-scale metabolic model of an organism or community that the file does not name. It holds 78 reactions and 49 genes.
The model file names no subsystems; reactions are grouped by the subsystem or pathway that their identifiers have in BiGG, VMH, KEGG or MetaCyc, so a group may be only a fragment of its pathway.

1. Adenylate kinase, EC 2.7.4.3
   AMP + ATP <=> 2 ADP  (cytosol)
   Genes: SEED_fig_6666666_304712_peg_1385 or SEED_fig_6666666_304712_peg_2879

2. Adentylate kinase (GTP), EC 2.7.4.4
   AMP + GTP <=> ADP + GDP  (cytosol)
   Genes: SEED_fig_6666666_304712_peg_1385

3. Adenylate cyclase, EC 4.6.1.1
   ATP => CAMP + Diphosphate  (cytosol)
   Genes: SEED_fig_6666666_304712_peg_681

4. 3',5'-cyclic-nucleotide phosphodiesterase, EC 3.1.4.53
   CAMP + H2O => AMP + H+  (cytosol)
   Genes: SEED_fig_6666666_304712_peg_2753 or SEED_fig_6666666_304712_peg_446 or SEED_fig_6666666_304712_peg_69

5. Adenine phosphoribosyltransferase, EC 2.4.2.8
   Adenine + 5-Phospho-alpha-D-ribose 1-diphosphate => AMP + Diphosphate  (cytosol)
   Genes: SEED_fig_6666666_304712_peg_2749

6. Ap4A synthetase, EC 2.7.7
   2 ATP + H+ => P1,P4-Bis(5'-adenosyl) tetraphosphate + Diphosphate  (cytosol)
   Genes: SEED_fig_6666666_304712_peg_2720

7. Ap4A hydrolase, EC 3.6.1.41
   P1,P4-Bis(5'-adenosyl) tetraphosphate + H2O => 2 ADP + 2 H+  (cytosol)
   Genes: SEED_fig_6666666_304712_peg_449

8. ATP amine hydrolysis (spontaneous), EC 3.5.4.18
   ATP + H+ + H2O => ITP + Ammonium  (cytosol)
   Genes: none (spontaneous)

9. Adentylate kinase (ITP)
   AMP + ITP <=> ADP + IDP  (cytosol)
   Genes: SEED_fig_6666666_304712_peg_1385

10. Nucleoside triphosphate pyrophosphorylase (itp), EC 3.6.1.8
   H2O + ITP => H+ + IMP + Diphosphate  (cytosol)
   Genes: SEED_fig_6666666_304712_peg_41

11. 5'-nucleotidase (IMP), EC 3.1.3.5
   H2O + IMP => Inosine + Phosphate  (cytosol)
   Genes: SEED_fig_6666666_304712_peg_1592 or SEED_fig_6666666_304712_peg_2456

12. Insosine kinase, EC 2.7.1.73
   ATP + Inosine => ADP + H+ + IMP  (cytosol)

13. Deoxyadenylate kinase, EC 2.7.4.3
   ATP + DAMP <=> ADP + DADP  (cytosol)
   Genes: SEED_fig_6666666_304712_peg_1385 or SEED_fig_6666666_304712_peg_189 or SEED_fig_6666666_304712_peg_2879

14. Nucleoside-diphosphate kinase (ATP:dADP), EC 2.7.4.6
   ATP + DADP <=> ADP + DATP  (cytosol)
   Genes: SEED_fig_6666666_304712_peg_1385 or SEED_fig_6666666_304712_peg_1801

15. DATP amine hydrolysis (spontaneous)
   DATP + H+ + H2O => DITP + Ammonium  (cytosol)
   Genes: none (spontaneous)

16. Nucleoside triphosphate pyrophosphorylase (ditp), EC 3.6.1.66
   DITP + H2O => DIMP + H+ + Diphosphate  (cytosol)
   Genes: SEED_fig_6666666_304712_peg_41

17. 5'-nucleotidase (dIMP)
   DIMP + H2O => Deoxyinosine + Phosphate  (cytosol)
   Genes: SEED_fig_6666666_304712_peg_1592 or SEED_fig_6666666_304712_peg_2955

18. Purine-nucleoside phosphorylase (Deoxyinosine), EC 2.4.2.4
   Deoxyinosine + Phosphate <=> 2-Deoxy-D-ribose 1-phosphate + Hypoxanthine  (cytosol)

19. Hypoxanthine dehydrogenase, EC 1.17.1.4
   H2O + Hypoxanthine + NAD+ => H+ + NADH + Xanthine  (cytosol)
   Genes: SEED_fig_6666666_304712_peg_1310 or SEED_fig_6666666_304712_peg_1311 or SEED_fig_6666666_304712_peg_1312

20. Xanthine dehydrogenase, EC 1.17.1.4
   H2O + NAD+ + Xanthine => H+ + NADH + Urate  (cytosol)
   Genes: SEED_fig_6666666_304712_peg_1310 or SEED_fig_6666666_304712_peg_1311 or SEED_fig_6666666_304712_peg_1312

21. Xanthine phosphoribosyltransferase, EC 2.4.2.8
   5-Phospho-alpha-D-ribose 1-diphosphate + Xanthine => Diphosphate + Xanthosine 5'-phosphate  (cytosol)
   Genes: SEED_fig_6666666_304712_peg_340

22. 5'-nucleotidase (XMP), EC 3.1.3.5
   H2O + Xanthosine 5'-phosphate => Phosphate + Xanthosine  (cytosol)
   Genes: SEED_fig_6666666_304712_peg_1339 or SEED_fig_6666666_304712_peg_1592 or SEED_fig_6666666_304712_peg_2456

23. Xanthosine hydrolase, EC 3.2.2.1
   H2O + Xanthosine => D-Ribose + Xanthine  (cytosol)

24. Hypoxanthine phosphoribosyltransferase (Hypoxanthine), EC 2.4.2.8
   Hypoxanthine + 5-Phospho-alpha-D-ribose 1-diphosphate => IMP + Diphosphate  (cytosol)
   Genes: SEED_fig_6666666_304712_peg_340

25. Deoxyguanylate kinase (dGMP:ATP), EC 2.7.4.8
   ATP + DGMP <=> ADP + DGDP  (cytosol)
   Genes: SEED_fig_6666666_304712_peg_70

26. Nucleoside-diphosphate kinase (ATP:dGDP), EC 2.7.4.6
   ATP + DGDP <=> ADP + DGTP  (cytosol)
   Genes: SEED_fig_6666666_304712_peg_1385 or SEED_fig_6666666_304712_peg_1801

27. Diguanylate cyclase
   2 GTP => 2 Diphosphate + Cyclic diguanosine monophosphate  (cytosol)
   Genes: SEED_fig_6666666_304712_peg_1205 or SEED_fig_6666666_304712_peg_1298 or SEED_fig_6666666_304712_peg_1829 or SEED_fig_6666666_304712_peg_1886 or SEED_fig_6666666_304712_peg_2028 or SEED_fig_6666666_304712_peg_2244 or SEED_fig_6666666_304712_peg_2348 or SEED_fig_6666666_304712_peg_2801 or SEED_fig_6666666_304712_peg_446 or SEED_fig_6666666_304712_peg_514 or SEED_fig_6666666_304712_peg_629 or SEED_fig_6666666_304712_peg_787 or SEED_fig_6666666_304712_peg_888 or SEED_fig_6666666_304712_peg_891

28. GTP amine hydrolysis (spontaneous)
   GTP + H+ + H2O => Ammonium + XTP  (cytosol)
   Genes: none (spontaneous)

29. Nucleoside triphosphate pyrophosphorylase (xtp), EC 3.6.1.66
   H2O + XTP => H+ + Diphosphate + Xanthosine 5'-phosphate  (cytosol)
   Genes: SEED_fig_6666666_304712_peg_41

30. Guanylate cyclase, EC 4.6.1.2
   GTP => 3',5'-Cyclic GMP + Diphosphate  (cytosol)
   Genes: SEED_fig_6666666_304712_peg_681

31. 3',5'-cyclic-nucleotide phosphodiesterase, EC 3.1.4.35
   3',5'-Cyclic GMP + H2O => GMP + H+  (cytosol)
   Genes: SEED_fig_6666666_304712_peg_2753 or SEED_fig_6666666_304712_peg_69

32. Guanylate kinase (GMP:ATP), EC 2.7.4.8
   ATP + GMP <=> ADP + GDP  (cytosol)
   Genes: SEED_fig_6666666_304712_peg_70

33. 5'-nucleotidase (GMP), EC 3.1.3.5
   GMP + H2O => Guanosine + Phosphate  (cytosol)
   Genes: SEED_fig_6666666_304712_peg_1339 or SEED_fig_6666666_304712_peg_1592 or SEED_fig_6666666_304712_peg_2456

34. Guanosine kinase, EC 2.7.1.73
   ATP + Guanosine => ADP + GMP + H+  (cytosol)

35. Guanine phosphoribosyltransferase, EC 2.4.2.8
   Guanine + 5-Phospho-alpha-D-ribose 1-diphosphate => GMP + Diphosphate  (cytosol)
   Genes: SEED_fig_6666666_304712_peg_340

36. Linear diguanylate phosphodiesterase
   H2O + 5-Phosphoguanylyl(3->5)guanosine => 2 GMP + H+  (cytosol)

37. Nucleoside-diphosphate kinase (ATP:GDP), EC 2.7.4.6
   ATP + GDP <=> ADP + GTP  (cytosol)
   Genes: SEED_fig_6666666_304712_peg_1385 or SEED_fig_6666666_304712_peg_1801

38. Nucleoside-diphosphate kinase (ATP:UDP), EC 2.7.4.6
   ATP + UDP <=> ADP + UTP  (cytosol)
   Genes: SEED_fig_6666666_304712_peg_1385 or SEED_fig_6666666_304712_peg_1801

39. Ribonucleoside triphosphate reductase  UTP, EC 1.17.4.2
   Reduced thioredoxin + UTP => DUTP + H2O + Oxidized thioredoxin  (cytosol)
   Genes: SEED_fig_6666666_304712_peg_1194 or SEED_fig_6666666_304712_peg_1960 or SEED_fig_6666666_304712_peg_2375

40. Nucleoside-diphosphate kinase (ATP:dUDP), EC 2.7.4.6
   ATP + DUDP <=> ADP + DUTP  (cytosol)
   Genes: SEED_fig_6666666_304712_peg_1385 or SEED_fig_6666666_304712_peg_1801

41. Ribonucleoside-triphosphate reductase (UTP) (flavodoxin)
   UTP + Flavodoxin (reduced) - obsolete => DUTP + H2O + Flavodoxin (oxidized) - obsolete  (cytosol)

42. Ribonucleoside-triphosphate reductase (UTP) (flavodoxin)
   2 Flavodoxin reduced + 2 H+ + UTP => DUTP + 2 Flavodoxin semi oxidized + H2O  (cytosol)
   Genes: SEED_fig_6666666_304712_peg_2547

43. Nucleoside-diphosphate kinase (ATP:CDP), EC 2.7.4.6
   ATP + CDP <=> ADP + CTP  (cytosol)
   Genes: SEED_fig_6666666_304712_peg_1385 or SEED_fig_6666666_304712_peg_1801

44. Ribonucleoside triphosphate reductase  CTP, EC 1.17.4.2
   CTP + Reduced thioredoxin => DCTP + H2O + Oxidized thioredoxin  (cytosol)
   Genes: SEED_fig_6666666_304712_peg_1194 or SEED_fig_6666666_304712_peg_1960 or SEED_fig_6666666_304712_peg_2375

45. Nucleoside-diphosphate kinase (ATP:dCDP), EC 2.7.4.6
   ATP + DCDP <=> ADP + DCTP  (cytosol)
   Genes: SEED_fig_6666666_304712_peg_1385 or SEED_fig_6666666_304712_peg_1801

46. Ribonucleoside-triphosphate reductase (CTP) (flavodoxin)
   CTP + 2 Flavodoxin reduced + 2 H+ => DCTP + 2 Flavodoxin semi oxidized + H2O  (cytosol)
   Genes: SEED_fig_6666666_304712_peg_2547

47. Nicotinate-nucleotide adenylyltransferase, EC 2.7.7.18
   ATP + H+ + Nicotinate D-ribonucleotide <=> Deamino-NAD+ + Diphosphate  (cytosol)
   Genes: SEED_fig_6666666_304712_peg_2265

48. 5'-nucleotidase (dCMP), EC 3.1.3.89
   DCMP + H2O => Deoxycytidine + Phosphate  (cytosol)
   Genes: SEED_fig_6666666_304712_peg_1339 or SEED_fig_6666666_304712_peg_1592 or SEED_fig_6666666_304712_peg_2955

49. 5'-nucleotidase (CMP), EC 3.1.3.91
   CMP + H2O => Cytidine + Phosphate  (cytosol)
   Genes: SEED_fig_6666666_304712_peg_1339 or SEED_fig_6666666_304712_peg_1592 or SEED_fig_6666666_304712_peg_2456

50. 5'-nucleotidase (dAMP), EC 3.1.3.89
   DAMP + H2O => Deoxyadenosine + Phosphate  (cytosol)
   Genes: SEED_fig_6666666_304712_peg_1339 or SEED_fig_6666666_304712_peg_1592 or SEED_fig_6666666_304712_peg_2955

51. Deoxyadenosine deaminase, EC 3.5.4.4
   Deoxyadenosine + H+ + H2O => Deoxyinosine + Ammonium  (cytosol)
   Genes: SEED_fig_6666666_304712_peg_1366

52. 5'-nucleotidase (AMP), EC 3.1.3.5
   AMP + H2O => Adenosine + Phosphate  (cytosol)
   Genes: SEED_fig_6666666_304712_peg_1339 or SEED_fig_6666666_304712_peg_1592 or SEED_fig_6666666_304712_peg_2456

53. Adenosine deaminase, EC 3.5.4.4
   Adenosine + H+ + H2O => Inosine + Ammonium  (cytosol)
   Genes: SEED_fig_6666666_304712_peg_1366

54. Adenosine kinase, EC 2.7.1.74
   Adenosine + ATP => ADP + AMP + H+  (cytosol)
   Genes: SEED_fig_6666666_304712_peg_1385

55. 5'-nucleotidase (dGMP), EC 3.1.3.89
   DGMP + H2O => Deoxyguanosine + Phosphate  (cytosol)
   Genes: SEED_fig_6666666_304712_peg_1339 or SEED_fig_6666666_304712_peg_1592 or SEED_fig_6666666_304712_peg_2955

56. Pyruvate kinase(2), EC 2.7.1.40
   H+ + Phosphoenolpyruvate + UDP => Pyruvate + UTP  (cytosol)
   Genes: SEED_fig_6666666_304712_peg_1786

57. Pyruvate kinase(3), EC 2.7.1.40
   GDP + H+ + Phosphoenolpyruvate => GTP + Pyruvate  (cytosol)
   Genes: SEED_fig_6666666_304712_peg_1786

58. Pyruvate kinase(4), EC 2.7.1.40
   CDP + H+ + Phosphoenolpyruvate => CTP + Pyruvate  (cytosol)
   Genes: SEED_fig_6666666_304712_peg_1786

59. Ribonucleoside-diphosphate reductase (ADP), EC 1.17.4.1
   ADP + Reduced thioredoxin => DADP + H2O + Oxidized thioredoxin  (cytosol)
   Genes: SEED_fig_6666666_304712_peg_1105 or SEED_fig_6666666_304712_peg_1960 or SEED_fig_6666666_304712_peg_2375 or SEED_fig_6666666_304712_peg_479 or (SEED_fig_6666666_304712_peg_935 and SEED_fig_6666666_304712_peg_936)

60. Ribonucleoside-diphosphate reductase (GDP), EC 1.17.4.1
   GDP + Reduced thioredoxin => DGDP + H2O + Oxidized thioredoxin  (cytosol)
   Genes: SEED_fig_6666666_304712_peg_1105 or SEED_fig_6666666_304712_peg_1960 or SEED_fig_6666666_304712_peg_2375 or SEED_fig_6666666_304712_peg_479 or (SEED_fig_6666666_304712_peg_935 and SEED_fig_6666666_304712_peg_936)

61. Ribonucleoside-diphosphate reductase (CDP), EC 1.17.4.1
   CDP + Reduced thioredoxin => DCDP + H2O + Oxidized thioredoxin  (cytosol)
   Genes: SEED_fig_6666666_304712_peg_1105 or SEED_fig_6666666_304712_peg_1960 or SEED_fig_6666666_304712_peg_2375 or SEED_fig_6666666_304712_peg_479 or (SEED_fig_6666666_304712_peg_935 and SEED_fig_6666666_304712_peg_936)

62. Ribonucleoside-diphosphate reductase (UDP), EC 1.17.4.1
   Reduced thioredoxin + UDP => DUDP + H2O + Oxidized thioredoxin  (cytosol)
   Genes: SEED_fig_6666666_304712_peg_1105 or SEED_fig_6666666_304712_peg_1960 or SEED_fig_6666666_304712_peg_2375 or SEED_fig_6666666_304712_peg_479 or (SEED_fig_6666666_304712_peg_935 and SEED_fig_6666666_304712_peg_936)

63. Uridylate kinase (dUMP), EC 2.7.4.9
   ATP + DUMP <=> ADP + DUDP  (cytosol)
   Genes: SEED_fig_6666666_304712_peg_593

64. Ribonucleoside triphosphate reductase  ATP, EC 1.17.4.2
   ATP + Reduced thioredoxin => DATP + H2O + Oxidized thioredoxin  (cytosol)
   Genes: SEED_fig_6666666_304712_peg_1194 or SEED_fig_6666666_304712_peg_1960 or SEED_fig_6666666_304712_peg_2375

65. Ribonucleoside-triphosphate reductase (ATP) (flavodoxin)
   ATP + 2 Flavodoxin reduced + 2 H+ => DATP + 2 Flavodoxin semi oxidized + H2O  (cytosol)
   Genes: SEED_fig_6666666_304712_peg_2547

66. Ribonucleoside triphosphate reductase  GTP, EC 1.17.4.2
   GTP + Reduced thioredoxin => DGTP + H2O + Oxidized thioredoxin  (cytosol)
   Genes: SEED_fig_6666666_304712_peg_1194 or SEED_fig_6666666_304712_peg_1960 or SEED_fig_6666666_304712_peg_2375

67. Ribonucleoside-triphosphate reductase (GTP) (flavodoxin)
   2 Flavodoxin reduced + GTP + 2 H+ => DGTP + 2 Flavodoxin semi oxidized + H2O  (cytosol)
   Genes: SEED_fig_6666666_304712_peg_2547

68. Uracil phosphoribosyltransferase, EC 2.4.2.9
   5-Phospho-alpha-D-ribose 1-diphosphate + Uracil => Diphosphate + UMP  (cytosol)
   Genes: SEED_fig_6666666_304712_peg_345

69. 5'-nucleotidase (UMP), EC 3.1.3.5
   H2O + UMP => Phosphate + Uridine  (cytosol)
   Genes: SEED_fig_6666666_304712_peg_1339 or SEED_fig_6666666_304712_peg_1592 or SEED_fig_6666666_304712_peg_2456

70. Uridine kinase (GTP:Uridine), EC 2.7.1.48
   GTP + Uridine => GDP + H+ + UMP  (cytosol)

71. UMP kinase, EC 2.7.4.4
   ATP + UMP <=> ADP + UDP  (cytosol)
   Genes: SEED_fig_6666666_304712_peg_2969

72. DTMP kinase, EC 2.7.4.9
   ATP + DTMP <=> ADP + DTDP  (cytosol)
   Genes: SEED_fig_6666666_304712_peg_593

73. Nucleoside-diphosphate kinase (ATP:dTDP), EC 2.7.4.6
   ATP + DTDP <=> ADP + DTTP  (cytosol)
   Genes: SEED_fig_6666666_304712_peg_1385 or SEED_fig_6666666_304712_peg_1801

74. Deoxyuridine kinase (ATP:Deoxyuridine), EC 2.7.1.21
   ATP + Deoxyuridine => ADP + DUMP + H+  (cytosol)

75. 5'-nucleotidase (dUMP), EC 3.1.3.89
   DUMP + H2O => Deoxyuridine + Phosphate  (cytosol)
   Genes: SEED_fig_6666666_304712_peg_1339 or SEED_fig_6666666_304712_peg_1592 or SEED_fig_6666666_304712_peg_2955

76. Thymidylate synthase, EC 2.1.1.45
   DUMP + 5,10-Methylenetetrahydrofolate => 7,8-Dihydrofolate + DTMP  (cytosol)
   Genes: SEED_fig_6666666_304712_peg_1837

77. 5'-nucleotidase (dTMP), EC 3.1.3.89
   DTMP + H2O => Phosphate + Thymidine  (cytosol)
   Genes: SEED_fig_6666666_304712_peg_1339 or SEED_fig_6666666_304712_peg_1592 or SEED_fig_6666666_304712_peg_2955

78. Thymidine kinase (ATP:thymidine), EC 2.7.1.21
   ATP + Thymidine => ADP + DTMP + H+  (cytosol)
   Genes: SEED_fig_6666666_304712_peg_593

Genes: SEED_fig_6666666_304712_peg_1366, SEED_fig_6666666_304712_peg_1385, SEED_fig_6666666_304712_peg_2879, SEED_fig_6666666_304712_peg_681, SEED_fig_6666666_304712_peg_2749, SEED_fig_6666666_304712_peg_449, SEED_fig_6666666_304712_peg_2720, SEED_fig_6666666_304712_peg_189, SEED_fig_6666666_304712_peg_70, SEED_fig_6666666_304712_peg_1205, SEED_fig_6666666_304712_peg_1298, SEED_fig_6666666_304712_peg_1829, SEED_fig_6666666_304712_peg_1886, SEED_fig_6666666_304712_peg_2028, SEED_fig_6666666_304712_peg_2244, SEED_fig_6666666_304712_peg_2348, SEED_fig_6666666_304712_peg_2801, SEED_fig_6666666_304712_peg_446, SEED_fig_6666666_304712_peg_514, SEED_fig_6666666_304712_peg_629, SEED_fig_6666666_304712_peg_787, SEED_fig_6666666_304712_peg_888, SEED_fig_6666666_304712_peg_891, SEED_fig_6666666_304712_peg_593, SEED_fig_6666666_304712_peg_340, SEED_fig_6666666_304712_peg_1310, SEED_fig_6666666_304712_peg_1311, SEED_fig_6666666_304712_peg_1312, SEED_fig_6666666_304712_peg_1801, SEED_fig_6666666_304712_peg_2265, SEED_fig_6666666_304712_peg_1339, SEED_fig_6666666_304712_peg_1592, SEED_fig_6666666_304712_peg_2955, SEED_fig_6666666_304712_peg_2456, SEED_fig_6666666_304712_peg_41, SEED_fig_6666666_304712_peg_2753, SEED_fig_6666666_304712_peg_69, SEED_fig_6666666_304712_peg_1786, SEED_fig_6666666_304712_peg_1105, SEED_fig_6666666_304712_peg_1960, SEED_fig_6666666_304712_peg_2375, SEED_fig_6666666_304712_peg_479, SEED_fig_6666666_304712_peg_935, SEED_fig_6666666_304712_peg_936, SEED_fig_6666666_304712_peg_1194, SEED_fig_6666666_304712_peg_2547, SEED_fig_6666666_304712_peg_1837, SEED_fig_6666666_304712_peg_2969, SEED_fig_6666666_304712_peg_345